Pathway: Metabolic pathways - Escherichia coli B REL606 (part 10 of 10)
KEGG pathway ebr01100
Organism: Escherichia coli B REL606 (Prokaryotes > Bacteria > Enterobacteria > Escherichia)
Genes are placed on KEGG's reference pathway by orthology. The organism may not use every step.

## Further reactions
* (R)-Lactaldehyde <=> Methylglyoxal. (R)-Lactaldehyde + NAD+ <=> Methylglyoxal + NADH + H+ (R02527, EC 1.1.1.79). Catalysed by glyoxylate/hydroxypyruvate reductase: ycdW.
* (R)-S-Lactoylglutathione <=> Methylglyoxal. (R)-S-Lactoylglutathione <=> Glutathione + Methylglyoxal (R02530, EC 4.4.1.5). Catalysed by lactoylglutathione lyase: gloA (ECB_01621).
* Mannitol <=> D-Mannitol 1-phosphate. Protein N(pi)-phospho-L-histidine + Mannitol <=> Protein histidine + D-Mannitol 1-phosphate (R02704, EC 2.7.1.197). Catalysed by mannitol PTS system EIIA component: cmtB (ECB_02764); mannitol PTS system EIICBA or EIICB component: cmtA (ECB_02763), mtlA (ECB_03454).
* beta-D-Fructose 6-phosphate <=> alpha-D-Glucose 6-phosphate. alpha-D-Glucose 6-phosphate <=> beta-D-Fructose 6-phosphate (R02740, EC 5.3.1.9). Catalysed by glucose-6-phosphate isomerase: pgi.
* 2-Deoxy-D-ribose 1-phosphate <=> 2-Deoxy-D-ribose 5-phosphate (R02749, EC 5.4.2.7). Catalysed by phosphopentomutase: yhfW, deoB.
* 2-Deoxy-D-ribose 5-phosphate <=> D-Glyceraldehyde 3-phosphate. 2-Deoxy-D-ribose 5-phosphate <=> D-Glyceraldehyde 3-phosphate + Acetaldehyde (R01066, EC 4.1.2.4). Catalysed by deoxyribose-phosphate aldolase: deoC (ECB_04257).
* 2-Deoxy-D-ribose 5-phosphate <=> Deoxyribose. 2-Deoxy-D-ribose 5-phosphate + ADP <=> Deoxyribose + ATP (R02750, EC 2.7.1.15). Catalysed by ribokinase: rbsK.
* 3-Oxoacyl-[acyl-carrier protein] <=> (3R)-3-Hydroxyacyl-[acyl-carrier protein]. (3R)-3-Hydroxyacyl-[acyl-carrier protein] + NADP+ <=> 3-Oxoacyl-[acyl-carrier protein] + NADPH + H+ (R02767, EC 1.1.1.100). Catalysed by 3-oxoacyl-[acyl-carrier protein] reductase: fabG, ECB_04076.
* (3R)-3-Hydroxyacyl-[acyl-carrier protein] <=> trans-2,3-Dehydroacyl-[acyl-carrier protein]. (3R)-3-Hydroxyacyl-[acyl-carrier protein] <=> trans-2,3-Dehydroacyl-[acyl-carrier protein] + H2O (R10208, EC 4.2.1.59). Catalysed by 3-hydroxyacyl-[acyl-carrier protein] dehydratase / trans-2-decenoyl-[acyl-carrier protein] isomerase: fabA; 3-hydroxyacyl-[acyl-carrier-protein] dehydratase: fabZ.
* UDP-N-acetylmuramoyl-L-alanine <=> UDP-N-acetylmuramoyl-L-alanyl-D-glutamate. ATP + UDP-N-acetylmuramoyl-L-alanine + D-Glutamate <=> ADP + Orthophosphate + UDP-N-acetylmuramoyl-L-alanyl-D-glutamate (R02783, EC 6.3.2.9). Catalysed by UDP-N-acetylmuramoylalanine--D-glutamate ligase: murD (ECB_00089).
* UDP-N-acetylmuramoyl-L-alanyl-gamma-D-glutamyl-L-lysine <=> UDPMurNAc(oyl-L-Ala-D-gamma-Glu-L-Lys-D-Ala-D-Ala). ATP + UDP-N-acetylmuramoyl-L-alanyl-gamma-D-glutamyl-L-lysine + D-Alanyl-D-alanine <=> ADP + Orthophosphate + UDPMurNAc(oyl-L-Ala-D-gamma-Glu-L-Lys-D-Ala-D-Ala) (R04573, EC 6.3.2.10). Catalysed by UDP-N-acetylmuramoyl-tripeptide--D-alanyl-D-alanine ligase: murF.
* UDPMurNAc(oyl-L-Ala-D-gamma-Glu-L-Lys-D-Ala-D-Ala) <=> MurAc(oyl-L-Ala-D-gamma-Glu-L-Lys-D-Ala-D-Ala)-diphospho-undecaprenol. UDPMurNAc(oyl-L-Ala-D-gamma-Glu-L-Lys-D-Ala-D-Ala) + di-trans,poly-cis-Undecaprenyl phosphate <=> UMP + MurAc(oyl-L-Ala-D-gamma-Glu-L-Lys-D-Ala-D-Ala)-diphospho-undecaprenol (R05629, EC 2.7.8.13). Catalysed by phospho-N-acetylmuramoyl-pentapeptide-transferase: mraY.
* MurAc(oyl-L-Ala-D-gamma-Glu-L-Lys-D-Ala-D-Ala)-diphospho-undecaprenol <=> Undecaprenyl-diphospho-N-acetylmuramoyl-(N-acetylglucosamine)-L-alanyl-gamma-D-glutamyl-L-lysyl-D-alanyl-D-alanine. MurAc(oyl-L-Ala-D-gamma-Glu-L-Lys-D-Ala-D-Ala)-diphospho-undecaprenol + UDP-N-acetyl-alpha-D-glucosamine <=> Undecaprenyl-diphospho-N-acetylmuramoyl-(N-acetylglucosamine)-L-alanyl-gamma-D-glutamyl-L-lysyl-D-alanyl-D-alanine + UDP (R05662, EC 2.4.1.227). Catalysed by UDP-N-acetylglucosamine--N-acetylmuramyl-(pentapeptide) pyrophosphoryl-undecaprenol N-acetylglucosamine transferase: murG.
* XTP <=> Xanthosine 5'-phosphate. XTP + H2O <=> Xanthosine 5'-phosphate + Diphosphate (R02720, EC 3.6.1.66). Catalysed by XTP/dITP diphosphohydrolase: yggV.
* Pantetheine <=> Pantetheine 4'-phosphate. ATP + Pantetheine <=> ADP + Pantetheine 4'-phosphate (R02971, EC 2.7.1.33). Catalysed by type I pantothenate kinase: coaA.
* UDP-N-acetylmuramoyl-L-alanine <=> UDP-N-acetylmuramate. ATP + UDP-N-acetylmuramate + L-Alanine <=> ADP + Orthophosphate + UDP-N-acetylmuramoyl-L-alanine (R03193, EC 6.3.2.8). Catalysed by UDP-N-acetylmuramate--alanine ligase: murC (ECB_00092).
* O-Acetyl-L-homoserine <=> L-Cystathionine. O-Acetyl-L-homoserine + L-Cysteine <=> L-Cystathionine + Acetate (R03217, EC 2.5.1.48). Catalysed by cystathionine gamma-synthase: metB.
* 3-Hydroxyphenylacetate <=> 3,4-Dihydroxyphenylacetate. 3-Hydroxyphenylacetate + Oxygen + NADH + H+ <=> 3,4-Dihydroxyphenylacetate + NAD+ + H2O (R03299, EC 1.14.14.9). Catalysed by 4-hydroxyphenylacetate 3-monooxygenase: hpaB; flavin reductase (NADH): hpaC.
* Pseudouridine <=> Pseudouridine 5'-phosphate. ATP + Pseudouridine <=> ADP + Pseudouridine 5'-phosphate (R03315, EC 2.7.1.83). Catalysed by pseudouridine kinase: yeiC (ECB_02095).
* (R)-3-(4-Hydroxyphenyl)lactate <=> 3-(4-Hydroxyphenyl)pyruvate. (R)-3-(4-Hydroxyphenyl)lactate + NAD+ <=> 3-(4-Hydroxyphenyl)pyruvate + NADH + H+ (R03337, EC 1.1.1.237). Catalysed by hydroxycarboxylate dehydrogenase B: ybiC.
* (R)-3-(4-Hydroxyphenyl)lactate <=> 3-(4-Hydroxyphenyl)pyruvate. (R)-3-(4-Hydroxyphenyl)lactate + NADP+ <=> 3-(4-Hydroxyphenyl)pyruvate + NADPH + H+ (R03339, EC 1.1.1.237). Catalysed by hydroxycarboxylate dehydrogenase B: ybiC.
* 3-(2,3-Dihydroxyphenyl)propanoate <=> 2-Hydroxy-6-oxonona-2,4-diene-1,9-dioate. 3-(2,3-Dihydroxyphenyl)propanoate + Oxygen <=> 2-Hydroxy-6-oxonona-2,4-diene-1,9-dioate (R04376, EC 1.13.11.16). Catalysed by 2,3-dihydroxyphenylpropionate 1,2-dioxygenase: mhpB.
* 2',3'-Cyclic AMP <=> 3'-AMP. 2',3'-Cyclic AMP + H2O <=> 3'-AMP (R03537, EC 3.1.4.16). Catalysed by 2',3'-cyclic-nucleotide 2'-phosphodiesterase / 3'-nucleotidase: cpdB (ECB_04085).
* 3'-AMP <=> Adenosine. 3'-AMP + H2O <=> Adenosine + Orthophosphate (R01562, EC 3.1.3.6). Catalysed by 2',3'-cyclic-nucleotide 2'-phosphodiesterase / 3'-nucleotidase: cpdB; 5'/3'-nucleotidase: surE.
* 2',3'-Cyclic UMP <=> 3'-UMP. 2',3'-Cyclic UMP + H2O <=> 3'-UMP (R03538, EC 3.1.4.16). Catalysed by 2',3'-cyclic-nucleotide 2'-phosphodiesterase / 3'-nucleotidase: cpdB.
* 3'-UMP <=> Uridine. 3'-UMP + H2O <=> Uridine + Orthophosphate (R01877, EC 3.1.3.6). Catalysed by 2',3'-cyclic-nucleotide 2'-phosphodiesterase / 3'-nucleotidase: cpdB; 5'/3'-nucleotidase: surE.
* Cyanate <=> Carbamate. Cyanate + H+ + HCO3- <=> CO2 + Carbamate (R03546, EC 4.2.1.104). Catalysed by cyanate lyase: cynS (ECB_00294).
* Carbamate <=> Carbamoyl phosphate. ATP + Carbamate <=> ADP + Carbamoyl phosphate (R01395, EC 2.7.2.2, 6.3.5.5). Catalysed by carbamate kinase: yahI, arcC, yqeA, ECB_03712; carbamoyl-phosphate synthase large subunit: carB; carbamoyl-phosphate synthase small subunit: carA.
* D-Allose <=> D-Allose 6-phosphate. ATP + D-Allose <=> ADP + D-Allose 6-phosphate (R03576, EC 2.7.1.55). Catalysed by allose kinase: alsK (ECB_03956).
* D-Allose 6-phosphate <=> D-Allulose 6-phosphate (R09030, EC 5.3.1.6). Catalysed by ribose 5-phosphate isomerase B: rpiB.
* D-Allulose 6-phosphate <=> D-Fructose 6-phosphate (R09031, EC 5.1.3.-). Catalysed by D-allulose-6-phosphate 3-epimerase: alsE (ECB_03957).
* L-Selenocysteine <=> L-Alanine + Hydrogen selenide. L-Selenocysteine + Reduced acceptor <=> Hydrogen selenide + L-Alanine + Acceptor (R03599, EC 4.4.1.16). Catalysed by cysteine desulfurase / selenocysteine lyase: sufS (ECB_01649).
* Hydrogen selenide <=> Selenophosphoric acid. ATP + Hydrogen selenide + H2O <=> AMP + Selenophosphoric acid + Orthophosphate (R03595, EC 2.7.9.3). Catalysed by selenide, water dikinase: selD (ECB_01733).
* Selenophosphoric acid <=> L-Selenocysteinyl-tRNA(Sec). L-Seryl-tRNA(Sec) + Selenophosphoric acid <=> L-Selenocysteinyl-tRNA(Sec) + Orthophosphate (R08219, EC 2.9.1.1). Catalysed by L-seryl-tRNA(Ser) seleniumtransferase: selA (ECB_03446).
* Linoleate <=> Phosphatidylcholine. Phosphatidylcholine + H2O <=> 1-Acyl-sn-glycero-3-phosphocholine + Linoleate (R07064, EC 3.1.1.4). Catalysed by phospholipase A1/A2: pldA.
* Glutaminyl-tRNA <=> L-Glutamine. ATP + L-Glutamine + tRNA(Gln) <=> AMP + Diphosphate + Glutaminyl-tRNA (R03652, EC 6.1.1.18). Catalysed by glutaminyl-tRNA synthetase: glnS (ECB_00637).
* Aminoacetone <=> Methylglyoxal. Aminoacetone + H2O + Oxygen <=> Methylglyoxal + Ammonia + Hydrogen peroxide (R02529, EC 1.4.3.21). Catalysed by primary-amine oxidase: tynA.
* Phylloquinone <=> Phylloquinol. Phylloquinone + NADH + H+ <=> Phylloquinol + NAD+ (R03816, EC 1.6.5.2). Catalysed by NAD(P)H dehydrogenase (quinone): wrbA; NAD(P)H dehydrogenase (quinone): ytfG.
* 2',3'-Cyclic CMP <=> 3'-CMP. 2',3'-Cyclic CMP + H2O <=> 3'-CMP (R03929, EC 3.1.4.16). Catalysed by 2',3'-cyclic-nucleotide 2'-phosphodiesterase / 3'-nucleotidase: cpdB.
* 3'-CMP <=> Cytidine. 3'-CMP + H2O <=> Cytidine + Orthophosphate (R02370, EC 3.1.3.6). Catalysed by 2',3'-cyclic-nucleotide 2'-phosphodiesterase / 3'-nucleotidase: cpdB; 5'/3'-nucleotidase: surE.
* 3-Hydroxyisovaleryl-CoA <=> 3-Methylcrotonyl-CoA. 3-Hydroxyisovaleryl-CoA <=> 3-Methylcrotonyl-CoA + H2O (R04137, EC 4.2.1.17). Catalysed by 3-hydroxyacyl-CoA dehydrogenase / enoyl-CoA hydratase / 3-hydroxybutyryl-CoA epimerase: yfcX; 3-hydroxyacyl-CoA dehydrogenase / enoyl-CoA hydratase / 3-hydroxybutyryl-CoA epimerase / enoyl-CoA isomerase: fadB.
* alpha-D-Galactosyl-(1->4)-beta-D-galactosyl-(1->4)-beta-D-glucosyl-(1<->1)-ceramide <=> Lactosylceramide. alpha-D-Galactosyl-(1->4)-beta-D-galactosyl-(1->4)-beta-D-glucosyl-(1<->1)-ceramide + H2O <=> D-Galactose + Lactosylceramide (R03618, EC 3.2.1.22). Catalysed by alpha-galactosidase: melA.
* (2S,3S)-3-Hydroxy-2-methylbutanoyl-CoA <=> 2-Methylacetoacetyl-CoA. (2S,3S)-3-Hydroxy-2-methylbutanoyl-CoA + NAD+ <=> 2-Methylacetoacetyl-CoA + NADH + H+ (R04203, EC 1.1.1.35). Catalysed by 3-hydroxyacyl-CoA dehydrogenase / enoyl-CoA hydratase / 3-hydroxybutyryl-CoA epimerase: yfcX; 3-hydroxyacyl-CoA dehydrogenase / enoyl-CoA hydratase / 3-hydroxybutyryl-CoA epimerase / enoyl-CoA isomerase: fadB.
* (2S,3S)-3-Hydroxy-2-methylbutanoyl-CoA <=> 2-Methylbut-2-enoyl-CoA. (2S,3S)-3-Hydroxy-2-methylbutanoyl-CoA <=> 2-Methylbut-2-enoyl-CoA + H2O (R04204, EC 4.2.1.17). Catalysed by 3-hydroxyacyl-CoA dehydrogenase / enoyl-CoA hydratase / 3-hydroxybutyryl-CoA epimerase: yfcX; 3-hydroxyacyl-CoA dehydrogenase / enoyl-CoA hydratase / 3-hydroxybutyryl-CoA epimerase / enoyl-CoA isomerase: fadB.
* 3-(3-Hydroxyphenyl)propanoic acid <=> 3-(2,3-Dihydroxyphenyl)propanoate. 3-(3-Hydroxyphenyl)propanoic acid + Oxygen + NADH + H+ <=> 3-(2,3-Dihydroxyphenyl)propanoate + H2O + NAD+ (R06786, EC 1.14.13.127). Catalysed by 3-(3-hydroxy-phenyl)propionate hydroxylase: mhpA.
* Phenylpropanoate <=> cis-3-(Carboxy-ethyl)-3,5-cyclo-hexadiene-1,2-diol. Phenylpropanoate + Oxygen + NADH + H+ <=> cis-3-(Carboxy-ethyl)-3,5-cyclo-hexadiene-1,2-diol + NAD+ (R06782, EC 1.14.12.19). Catalysed by 3-phenylpropionate/trans-cinnamate dioxygenase ferredoxin reductase component: hcaD; 3-phenylpropionate/trans-cinnamate dioxygenase subunit alpha: hcaE; 3-phenylpropionate/trans-cinnamate dioxygenase subunit beta: hcaF; 3-phenylpropionate/trans-cinnamate dioxygenase ferredoxin component: hcaC.
* cis-3-(Carboxy-ethyl)-3,5-cyclo-hexadiene-1,2-diol <=> 3-(2,3-Dihydroxyphenyl)propanoate. cis-3-(Carboxy-ethyl)-3,5-cyclo-hexadiene-1,2-diol + NAD+ <=> 3-(2,3-Dihydroxyphenyl)propanoate + NADH + H+ (R06784, EC 1.3.1.87). Catalysed by 2,3-dihydroxy-2,3-dihydrophenylpropionate dehydrogenase: hcaB.
* L-Selenocysteine <=> L-Selenocystathionine. O-Phosphorylhomoserine + L-Selenocysteine <=> L-Selenocystathionine + Orthophosphate (R04944, EC 2.5.1.48). Catalysed by cystathionine gamma-synthase: metB.
* L-Selenocystathionine <=> Selenohomocysteine. L-Selenocystathionine + H2O <=> Selenohomocysteine + Ammonia + Pyruvate (R04941, EC 4.4.1.13). Catalysed by cysteine-S-conjugate beta-lyase: metC; cysteine-S-conjugate beta-lyase: malY.
* Selenohomocysteine <=> L-Selenomethionine. Selenohomocysteine + 5-Methyltetrahydropteroyltri-L-glutamate <=> L-Selenomethionine + Tetrahydropteroyltri-L-glutamate (R09365, EC 2.1.1.13, 2.1.1.14). Catalysed by 5-methyltetrahydrofolate--homocysteine methyltransferase: metH; 5-methyltetrahydropteroyltriglutamate--homocysteine methyltransferase: metE.
* L-Selenomethionine <=> Selenomethionyl-tRNA(Met). ATP + L-Selenomethionine + tRNA(Met) <=> AMP + Diphosphate + Selenomethionyl-tRNA(Met) (R04773, EC 6.1.1.10). Catalysed by methionyl-tRNA synthetase: metG (ECB_02044).
* L-Selenocysteine <=> L-Selenocystathionine. O-Succinyl-L-homoserine + L-Selenocysteine <=> L-Selenocystathionine + Succinate (R04946, EC 2.5.1.48). Catalysed by cystathionine gamma-synthase: metB.
* D-Urobilinogen <=> Bilirubin beta-diglucuronide. Bilirubin beta-diglucuronide + 2 H2O + 3 Reduced acceptor <=> D-Urobilinogen + 2 D-Glucuronate + 3 Acceptor (R04979, EC 3.2.1.31). Catalysed by beta-glucuronidase: uidA.
* 2',3'-Cyclic GMP <=> Guanosine 3'-phosphate. 2',3'-Cyclic GMP + H2O <=> Guanosine 3'-phosphate (R05135, EC 3.1.4.16). Catalysed by 2',3'-cyclic-nucleotide 2'-phosphodiesterase / 3'-nucleotidase: cpdB.
* Guanosine 3'-phosphate <=> Guanosine. Guanosine 3'-phosphate + H2O <=> Guanosine + Orthophosphate (R02148, EC 3.1.3.6). Catalysed by 2',3'-cyclic-nucleotide 2'-phosphodiesterase / 3'-nucleotidase: cpdB; 5'/3'-nucleotidase: surE.
* trans-3-Chloroallyl aldehyde <=> trans-3-Chloro-2-propene-1-ol. trans-3-Chloro-2-propene-1-ol + NAD+ <=> trans-3-Chloroallyl aldehyde + NADH + H+ (R05233, EC 1.1.1.1). Catalysed by S-(hydroxymethyl)glutathione dehydrogenase / alcohol dehydrogenase: frmA; acetaldehyde dehydrogenase / alcohol dehydrogenase: adhE; alcohol dehydrogenase, propanol-preferring: adhP; alcohol dehydrogenase: yiaY.
* cis-3-Chloroallyl aldehyde <=> cis-3-Chloro-2-propene-1-ol. cis-3-Chloro-2-propene-1-ol + NAD+ <=> cis-3-Chloroallyl aldehyde + NADH + H+ (R05234, EC 1.1.1.1). Catalysed by S-(hydroxymethyl)glutathione dehydrogenase / alcohol dehydrogenase: frmA; acetaldehyde dehydrogenase / alcohol dehydrogenase: adhE; alcohol dehydrogenase, propanol-preferring: adhP; alcohol dehydrogenase: yiaY.
* cis-2-Chloro-4-carboxymethylenebut-2-en-1,4-olide <=> 2-Chloromaleylacetate. cis-2-Chloro-4-carboxymethylenebut-2-en-1,4-olide + H2O <=> 2-Chloromaleylacetate (R05511, EC 3.1.1.45). Catalysed by carboxymethylenebutenolidase: yghXY, ysgA.
* Biuret <=> Urea-1-carboxylate. Biuret + H2O <=> Urea-1-carboxylate + Ammonia (R05563, EC 3.5.1.84). Catalysed by biuret amidohydrolase: ECB_03716.
* D-Galactarate <=> 5-Dehydro-4-deoxy-D-glucarate. D-Galactarate <=> 5-Dehydro-4-deoxy-D-glucarate + H2O (R05608, EC 4.2.1.42). Catalysed by galactarate dehydratase: garD (ECB_02993).
* Reduced riboflavin <=> Riboflavin. Reduced riboflavin + NADP+ <=> Riboflavin + NADPH + H+ (R05707, EC 1.5.1.41). Catalysed by NAD(P)H-flavin reductase: fre.
* D-Sorbitol <=> Sorbitol 6-phosphate. Protein N(pi)-phospho-L-histidine + D-Sorbitol <=> Protein histidine + Sorbitol 6-phosphate (R05820, EC 2.7.1.198). Catalysed by glucitol/sorbitol PTS system EIIA component: srlB (ECB_02554); glucitol/sorbitol PTS system EIIB component: srlE (ECB_02553); glucitol/sorbitol PTS system EIIC component: srlA (ECB_02552).
* Sorbitol 6-phosphate <=> Sorbose 1-phosphate. Sorbitol 6-phosphate + NADP+ <=> Sorbose 1-phosphate + NADPH + H+ (R03234, EC 1.1.1.-). Catalysed by L-sorbose 1-phosphate reductase: yggP (ECB_02762).
* Sorbitol 6-phosphate <=> D-Fructose 6-phosphate. Sorbitol 6-phosphate + NAD+ <=> D-Fructose 6-phosphate + NADH + H+ (R07133, EC 1.1.1.140). Catalysed by sorbitol-6-phosphate 2-dehydrogenase: srlD (ECB_02555).
* L-Allothreonine <=> Glycine. L-Allothreonine <=> Glycine + Acetaldehyde (R06171, EC 4.1.2.48). Catalysed by threonine aldolase: ltaE.
* (R,R)-Tartaric acid <=> 2-Hydroxy-3-oxosuccinate. (R,R)-Tartaric acid + NAD+ <=> 2-Hydroxy-3-oxosuccinate + NADH + H+ (R06180, EC 1.1.1.93). Catalysed by tartrate dehydrogenase/decarboxylase / D-malate dehydrogenase: yeaU.
* Quinate <=> 3-Dehydroquinate. Quinate + NADP+ <=> 3-Dehydroquinate + NADPH + H+ (R06846, EC 1.1.1.282). Catalysed by quinate/shikimate dehydrogenase: ydiB.
* 1-(1-Alkenyl)-sn-glycero-3-phosphoethanolamine <=> O-1-Alk-1-enyl-2-acyl-sn-glycero-3-phosphoethanolamine. O-1-Alk-1-enyl-2-acyl-sn-glycero-3-phosphoethanolamine + H2O <=> 1-(1-Alkenyl)-sn-glycero-3-phosphoethanolamine + Carboxylate (R07379, EC 3.1.1.4). Catalysed by phospholipase A1/A2: pldA.
* (R)-Lipoate <=> Lipoyl-AMP. ATP + (R)-Lipoate <=> Diphosphate + Lipoyl-AMP (R07770, EC 6.3.1.20). Catalysed by lipoate---protein ligase: lplA.
* 4-Fluoromuconolactone <=> 2-Maleylacetate. 4-Fluoromuconolactone + H2O <=> 2-Maleylacetate + Hydrofluoric acid (R08121, EC 3.1.1.45). Catalysed by carboxymethylenebutenolidase: yghXY, ysgA.
* N-Acetyl-D-galactosamine <=> N-Acetyl-D-galactosamine 6-phosphate. N-Acetyl-D-galactosamine + Protein N(pi)-phospho-L-histidine <=> N-Acetyl-D-galactosamine 6-phosphate + Protein histidine (R08366, EC 2.7.1.-). Catalysed by N-acetylgalactosamine PTS system EIIA component: agaF (ECB_03001); N-acetylgalactosamine PTS system EIIB component: agaV (ECB_02998); N-acetylgalactosamine PTS system EIIC component: agaW (ECB_02999); N-acetylgalactosamine PTS system EIID component: agaE (ECB_03000).
* N-Acetyl-D-galactosamine 6-phosphate <=> D-Galactosamine 6-phosphate. N-Acetyl-D-galactosamine 6-phosphate + H2O <=> D-Galactosamine 6-phosphate + Acetate (R05168, EC 3.5.1.-). Catalysed by N-acetylgalactosamine-6-phosphate deacetylase: agaA (ECB_03002).
* D-Galactosamine <=> D-Galactosamine 6-phosphate. D-Galactosamine + Protein N(pi)-phospho-L-histidine <=> D-Galactosamine 6-phosphate + Protein histidine (R08367, EC 2.7.1.-). Catalysed by N-acetylgalactosamine PTS system EIIA component: agaF; galactosamine PTS system EIIB component: agaB (ECB_03005); galactosamine PTS system EIIC component: agaC (ECB_03006); galactosamine PTS system EIID component: agaD (ECB_03007).
* FADH2 <=> FAD. FADH2 + NAD+ <=> FAD + NADH + H+ (R09748, EC 1.5.1.36). Catalysed by flavin reductase (NADH): hpaC.
* Reduced riboflavin <=> Riboflavin. Reduced riboflavin + NAD+ <=> Riboflavin + NADH + H+ (R09750, EC 1.5.1.36, 1.5.1.41). Catalysed by flavin reductase (NADH): hpaC; NAD(P)H-flavin reductase: fre.
* Linamarin <=> Acetone cyanohydrin. Linamarin + H2O <=> Acetone cyanohydrin + beta-D-Glucose (R10040, EC 3.2.1.21). Catalysed by beta-glucosidase: bglX.
* Biotin sulfoxide <=> Biotin. Biotin sulfoxide + NADPH + H+ <=> Biotin + NADP+ + H2O (R10127, EC 1.-.-.-). Catalysed by biotin/methionine sulfoxide reductase: bisC (ECB_03401).
* Propane-1,2-diol <=> Hydroxyacetone. Propane-1,2-diol + NAD+ <=> Hydroxyacetone + NADH + H+ (R10717, EC 1.1.1.6). Catalysed by glycerol dehydrogenase: gldA.
* L-Allothreonine <=> L-2-Amino-3-oxobutanoic acid. L-Allothreonine + NADP+ <=> L-2-Amino-3-oxobutanoic acid + NADPH + H+ (R10851, EC 1.1.1.381). Catalysed by 3-hydroxy acid dehydrogenase / malonic semialdehyde reductase: ydfG.
* (S)-2-Aminobutanoate <=> 2-Oxobutanoate. (S)-2-Aminobutanoate + 2-Oxoglutarate <=> 2-Oxobutanoate + L-Glutamate (R10991, EC 2.6.1.42). Catalysed by branched-chain amino acid aminotransferase: ilvE.
* (S)-2-Aminobutanoate <=> gamma-L-Glutamyl-L-2-aminobutyrate. ATP + L-Glutamate + (S)-2-Aminobutanoate <=> ADP + Orthophosphate + gamma-L-Glutamyl-L-2-aminobutyrate (R10993, EC 6.3.2.2). Catalysed by glutamate---cysteine ligase: gshA.
* gamma-L-Glutamyl-L-2-aminobutyrate <=> Ophthalmate. ATP + gamma-L-Glutamyl-L-2-aminobutyrate + Glycine <=> ADP + Orthophosphate + Ophthalmate (R10994, EC 6.3.2.3). Catalysed by glutathione synthase: gshB.
* (R)-Lipoate <=> Enzyme N6-(lipoyl)lysine. ATP + (R)-Lipoate + [Lipoyl-carrier protein]-L-lysine <=> Protein N6-(lipoyl)lysine + AMP + Diphosphate (R11143, EC 6.3.1.20). Catalysed by lipoate---protein ligase: lplA.
* H. pylori KDO2-lipid IVA <=> Stearoyl-KDO2-lipid IVA. Octadecanoyl-[acyl-carrier protein] + H. pylori KDO2-lipid IVA <=> Stearoyl-KDO2-lipid IVA + Acyl-carrier protein (R12193, EC 2.3.1.-). Catalysed by Kdo2-lipid IVA lauroyltransferase/acyltransferase: htrB.
* Acyl-[acyl-carrier protein] <=> Acyl phosphate. Acyl-[acyl-carrier protein] + Orthophosphate <=> Acyl phosphate + Acyl-carrier protein (R12240, EC 2.3.1.274). Catalysed by phosphate acyltransferase: plsX (ECB_01086).
* (R)-Lipoate <=> Lipoylprotein. ATP + (R)-Lipoate + Glycine cleavage system H <=> Lipoylprotein + AMP + Diphosphate (R12433, EC 6.3.1.20). Catalysed by lipoate---protein ligase: lplA.
* Dihydrolipoate <=> Dihydrolipoyl-AMP. ATP + Dihydrolipoate <=> Dihydrolipoyl-AMP + Diphosphate (R12434). Catalysed by lipoate---protein ligase: lplA.
* Daidzin <=> Daidzein. Daidzin + H2O <=> Daidzein + beta-D-Glucose (R13051, EC 3.2.1.21). Catalysed by beta-glucosidase: bglX.
* Triuret <=> 1-Carboxybiuret. Triuret + H2O <=> 1-Carboxybiuret + Ammonia (R13636, EC 3.5.2.-). Catalysed by triuret hydrolase: ECB_03716.
* Acyl-[acyl-carrier protein] + Malonyl-[acyl-carrier protein] <=> 3-Oxoacyl-[acyl-carrier protein] + CO2 + Acyl-carrier protein (R02768, EC 2.3.1.179, 2.3.1.41). Catalysed by 3-oxoacyl-[acyl-carrier-protein] synthase I: fabB; 3-oxoacyl-[acyl-carrier-protein] synthase II: fabF.

## Other genes on the map
* ybgT (ECB_00694): hypothetical protein [K00424; EC 7.1.1.7]
* atpB (ECB_03622): F0F1 ATP synthase subunit A [K02108]
* atpF (ECB_03620): F0F1 ATP synthase subunit B [K02109]
* atpE (ECB_03621): F0F1 ATP synthase subunit C [K02110]
* atpA (ECB_03618): F0F1 ATP synthase subunit alpha [K02111; EC 7.1.2.2, 7.2.2.1]
* atpD (ECB_03616): F0F1 ATP synthase subunit beta [K02112; EC 7.1.2.2, 7.2.2.1]
* atpH (ECB_03619): F0F1 ATP synthase subunit delta [K02113]
* atpC (ECB_03615): F0F1 ATP synthase subunit epsilon [K02114]
* atpG (ECB_03617): F0F1 ATP synthase subunit gamma [K02115]
* cyoC (ECB_00381): cytochrome o ubiquinol oxidase subunit III [K02299]
* cyoD (ECB_00380): cytochrome o ubiquinol oxidase subunit IV [K02300]
* fucU (ECB_02655): L-fucose mutarotase [K02431; EC 5.1.3.29]
* nagB (ECB_00635): glucosamine-6-phosphate deaminase [K02564; EC 3.5.99.6]
* waaC (ECB_03478): ADP-heptose:LPS heptosyl transferase I [K02841; EC 2.4.99.23]
* waaF (ECB_03477): ADP-heptose:LPS heptosyltransferase II [K02843; EC 2.4.99.24]
* waaG (ECB_03488): glucosyltransferase I [K02844; EC 2.4.1.-]
* waaL (ECB_03479): Lipid A-core, surface polymer ligase [K02847; EC 2.4.99.26]
* waaP (ECB_03487): kinase that phosphorylates core heptose of lipopolysaccharide [K02848; EC 2.7.1.235]
* waaQ (ECB_03489): lipopolysaccharide core biosynthesis protein [K02849; EC 2.4.99.25]
* waaY (ECB_03482): WaaY protein, involved in phospohrylation of core oligosaccharide heptose [K02850; EC 2.7.1.-]
* waaO (ECB_03486): UDP-glucose:(Glucosyl) LPS alpha1,3-glucosyltransferase WaaO [K03275; EC 2.4.1.-]
* torC (ECB_00999): trimethylamine N-oxide (TMAO) reductase I, cytochrome c-type subunit [K03532]
* torD (ECB_01001): chaperone protein TorD [K03533]
* ftsI (ECB_00085): transpeptidase involved in septal peptidoglycan synthesis (penicillin-binding protein 3) [K03587; EC 3.4.16.4]
* mtgA (ECB_03073): monofunctional biosynthetic peptidoglycan transglycosylase [K03814; EC 2.4.99.28]
* ndh (ECB_01105): respiratory NADH dehydrogenase 2/cupric reductase [K03885; EC 1.6.5.9]
* mrcB (ECB_00148): penicillin-binding protein 1b [K05365; EC 2.4.99.28, 3.4.16.4]
* mrcA (ECB_03248): fused penicillin-binding protein 1a: murein transglycosylase/murein transpeptidase [K05366; EC 2.4.99.28, 3.4.16.4]
* pbpC (ECB_02411): fused transglycosylase/transpeptidase [K05367; EC 2.4.99.28]
* mrdA (ECB_00604): transpeptidase involved in peptidoglycan synthesis (penicillin-binding protein 2) [K05515; EC 3.4.16.4]
* dacA (ECB_00601): D-alanyl-D-alanine carboxypeptidase (penicillin-binding protein 5) [K07258; EC 3.4.16.4]
* dacC (ECB_00806): D-alanyl-D-alanine carboxypeptidase (penicillin-binding protein 6a) [K07258; EC 3.4.16.4]
* dacD (ECB_01913): D-alanyl-D-alanine carboxypeptidase (penicillin-binding protein 6b) [K07258; EC 3.4.16.4]
* dacB (ECB_03047): D-alanyl-D-alanine carboxypeptidase [K07259; EC 3.4.16.4, 3.4.21.-]
* torY (ECB_01844): TMAO reductase III (TorYZ), cytochrome c-type subunit [K07821]
* yihQ (ECB_03763): alpha-glucosidase [K15922; EC 3.2.1.199]
* yhbT (ECB_03024): predicted lipid carrier protein [K24843]
* ECB_02852: conserved hypothetical protein [K28561; EC 1.-.-.-]
* yihR (ECB_03764): predicted aldose-1-epimerase [K28636; EC 5.1.3.43]
* ycgM (ECB_01155): predicted isomerase/hydrolase [K29029; EC 5.3.2.2]

## Modules complete in this genome
* Valine/isoleucine biosynthesis, pyruvate => valine / 2-oxobutanoate => isoleucine (M00019)
* Serine biosynthesis, glycerate-3P => serine (M00020)
* Cysteine biosynthesis, serine => cysteine (M00021)
* Shikimate pathway, phosphoenolpyruvate + erythrose-4P => chorismate (M00022)
* Tryptophan biosynthesis, chorismate => tryptophan (M00023)
* Phenylalanine biosynthesis, chorismate => phenylpyruvate => phenylalanine (M00024)
* Tyrosine biosynthesis, chorismate => HPP => tyrosine (M00025)
* GABA (gamma-Aminobutyrate) shunt (M00027)
* Riboflavin biosynthesis, plants and bacteria, GTP => riboflavin/FMN/FAD (M00125)
* Tetrahydrofolate biosynthesis, GTP => THF (M00126)
* Fumarate reductase, prokaryotes (M00150)
* C10-C20 isoprenoid biosynthesis, bacteria (M00364)
* Histidine biosynthesis, PRPP => histidine (M00026)
* Ornithine biosynthesis, glutamate => ornithine (M00028)
* Thiamine biosynthesis, prokaryotes, AIR (+ DXP/tyrosine) => TMP/TPP (M00127)
* De novo purine biosynthesis, PRPP + glutamine => IMP (M00048)
* Adenine ribonucleotide biosynthesis, IMP => ADP,ATP (M00049)
* Guanine ribonucleotide biosynthesis, IMP => GDP,GTP (M00050)
* De novo pyrimidine biosynthesis, glutamine (+ PRPP) => UMP (M00051)
* Pyrimidine ribonucleotide biosynthesis, UMP => UDP/UTP,CDP/CTP (M00052)
* Deoxyribonucleotide biosynthesis, ADP/GDP/CDP/UDP => dATP/dGTP/dCTP/dUTP (M00053)
* beta-Oxidation, acyl-CoA synthesis (M00086)
* Polyamine biosynthesis, arginine => agmatine => putrescine => spermidine (M00133)
* GABA biosynthesis, prokaryotes, putrescine => GABA (M00136)
* KDO2-lipid A biosynthesis, Raetz pathway, LpxL-LpxM type (M00060)
* Glucuronate degradation, glucuronate => pyruvate + glyceraldehyde-3P (M00061)
* CMP-KDO biosynthesis, ribulose-5P => CMP-KDO (M00063)
* ADP-LDmanHep biosynthesis, sedoheptulose-7P => ADP-LDmanHep (M00064)
* Cytochrome bd ubiquinol oxidase (M00153)
* NADH:quinone oxidoreductase, prokaryotes (M00144)
* Succinate dehydrogenase, prokaryotes (M00149)
* Citrate cycle, first carbon oxidation, oxaloacetate => 2-oxoglutarate (M00010)
* Citrate cycle, second carbon oxidation, 2-oxoglutarate => oxaloacetate (M00011)
* Glyoxylate cycle (M00012)
* Glycolysis, core module involving three-carbon compounds (M00002)
* Gluconeogenesis, oxaloacetate => fructose-6P (M00003)
* Pentose phosphate pathway (Pentose phosphate cycle) (M00004)
* PRPP biosynthesis, ribose-5P => PRPP (M00005)
* Pentose phosphate pathway, oxidative phase, glucose-6P => ribulose-5P (M00006)
* Glycolysis (Embden-Meyerhof pathway), glucose => pyruvate (M00001)
* NAD biosynthesis, aspartate => quinolinate => NAD (M00115)
* Menaquinone biosynthesis, chorismate (+ polyprenyl-PP) => menaquinol (M00116)
* Ubiquinone biosynthesis, prokaryotes, chorismate (+ polyprenyl-PP) => ubiquinol (M00117)
* Glutathione biosynthesis, glutamate => glutathione (M00118)
* Pantothenate biosynthesis, valine/L-aspartate => pantothenate (M00119)
* Pentose phosphate pathway, non-oxidative phase, fructose-6P => ribose-5P (M00007)
* Entner-Doudoroff pathway, glucose-6P => glyceraldehyde-3P + pyruvate (M00008)
* Citrate cycle (TCA cycle, Krebs cycle) (M00009)
* Proline biosynthesis, glutamate => proline (M00015)
* Lysine biosynthesis, succinyl-DAP pathway, aspartate => lysine (M00016)
* Methionine biosynthesis, aspartate => homoserine => methionine (M00017)
* Threonine biosynthesis, aspartate => homoserine => threonine (M00018)
* Coenzyme A biosynthesis, pantothenate => CoA (M00120)
* Heme biosynthesis, plants and bacteria, glutamate => heme (M00121)
* Biotin biosynthesis, pimeloyl-ACP/CoA => biotin (M00123)
* Pyridoxal phosphate biosynthesis, erythrose-4P => pyridoxal-P (M00124)
* C5 isoprenoid biosynthesis, non-mevalonate pathway (M00096)
* Assimilatory sulfate reduction, sulfate => H2S (M00176)
* Homoprotocatechuate degradation, homoprotocatechuate => 2-oxohept-3-enedioate (M00533)
* Trans-cinnamate degradation, trans-cinnamate => acetyl-CoA (M00545)
* UDP-Glc biosynthesis, Glc => UDP-Glc (M00549)
* Ascorbate degradation, ascorbate => D-xylulose-5P (M00550)
* Galactonate degradation, De Ley-Doudoroff pathway, galactonate => glycerate-3P (M00552)
* Betaine biosynthesis, choline => betaine (M00555)
* Glycine cleavage system (M00621)
* Galactose degradation, Leloir pathway, galactose => alpha-D-glucose-1P (M00632)
* Und-P-alpha-L-Ara4N biosynthesis, UDP-Glc => UDP-L-Ara4FN => Und-P-alpha-L-Ara4N (M00761)
* Cytochrome o ubiquinol oxidase (M00417)
* UDP-Gal biosynthesis, Gal => UDP-Gal (M00554)
* Dissimilatory nitrate reduction, nitrate => ammonia (M00530)
* Isoleucine biosynthesis, threonine => 2-oxobutanoate => isoleucine (M00570)
* Pimeloyl-ACP biosynthesis, BioC-BioH pathway, malonyl-ACP => pimeloyl-ACP (M00572)
* Galacturonate degradation, bacteria, galacturonate => pyruvate + glyceraldehyde-3P (M00631)
* F-type ATPase, prokaryotes and chloroplasts (M00157)
* Phosphate acetyltransferase-acetate kinase pathway, acetyl-CoA => acetate (M00579)
* Leucine biosynthesis, 2-oxoisovalerate => 2-oxoisocaproate (M00432)
* Fatty acid biosynthesis, initiation (M00082)
* Fatty acid biosynthesis, elongation (M00083)
* CAM (Crassulacean acid metabolism), dark (M00168)
* Pyruvate oxidation, pyruvate => acetyl-CoA (M00307)
* beta-Oxidation (M00087)
* Phosphatidylethanolamine (PE) biosynthesis, PA => PS => PE (M00093)
* Arginine biosynthesis, ornithine => arginine (M00844)
* Siroheme biosynthesis, glutamyl-tRNA => siroheme (M00846)
* Glycogen degradation, glycogen => glucose-6P (M00855)
* dTDP-L-Rha biosynthesis, Glc-1P => dTDP-L-Rha (M00793)
* Glycogen biosynthesis, glucose-1P => glycogen/starch (M00854)
* Arginine succinyltransferase pathway, arginine => glutamate (M00879)
* Lipoic acid biosynthesis, plants and bacteria, octanoyl-ACP => dihydrolipoyl-E2/H (M00881)
* Molybdenum cofactor biosynthesis, GTP => molybdenum cofactor (M00880)
* Pyrimidine deoxyribonucleotide biosynthesis, UDP => dTTP (M00938)
* Pyrimidine degradation, uracil => 3-hydroxypropanoate (M00939)
* Proline degradation, proline => glutamate (M00970)
* Lysine degradation, bacteria, L-lysine => succinate (M00956)
* Guanine ribonucleotide degradation, GMP => Urate (M00959)
* UDP-GlcNAc biosynthesis, prokaryotes, Fru-6P => UDP-GlcNAc (M00909)
* Adenine ribonucleotide degradation, AMP => Urate (M00958)
* Thiamine salvage pathway, HMP/HET => TMP (M00899)
* Ubiquinone biosynthesis, O2-independent, prokaryotes, chorismate (+ polyprenyl-PP) => ubiquinol (M00989)
* UDP-MurNAc biosynthesis, Fru-6P => UDP-MurNAc (M00995)
* GDP-L-Fuc biosynthesis, GDP-Man => GDP-L-Fuc (M01016)
* PreQ1 biosynthesis, GTP => 7-Aminomethyl-7-deazaguanine (M00988)
* Sulfoquinovose degradation, sulfoglycolytic Embden-Meyerhof pathway, beta-sulfoquinovose => (S)-DHPS (M01049)
* UDP-ManNAcA biosynthesis, UDP-GlcNAc => UDP-ManNAcA (M01014)
* dTDP-D-Fuc4NAc biosynthesis, Glc-1P => dTDP-D-Fuc4NAc (M01025)
* Methylcitrate cycle (M00982)
* GDP-Man biosynthesis, Fru-6P => GDP-Man (M01000)
* dTDP-Qui4NAc biosynthesis, Glc-1P => dTDP-Qui4NAc (M01026)

## Related pathways
* Glycolysis / Gluconeogenesis; Citrate cycle (TCA cycle); Pentose phosphate pathway; Pentose and glucuronate interconversions; Fructose and mannose metabolism; Galactose metabolism; Ascorbate and aldarate metabolism; Fatty acid biosynthesis; Fatty acid degradation; Secondary bile acid biosynthesis; Ubiquinone and other terpenoid-quinone biosynthesis; Oxidative phosphorylation; Arginine biosynthesis; Purine metabolism; Pyrimidine metabolism; Alanine, aspartate and glutamate metabolism; Glycine, serine and threonine metabolism; Monobactam biosynthesis; Cysteine and methionine metabolism; Valine, leucine and isoleucine degradation; Valine, leucine and isoleucine biosynthesis; Lysine biosynthesis; Lysine degradation; Arginine and proline metabolism; Carbapenem biosynthesis; Histidine metabolism; Tyrosine metabolism; Phenylalanine metabolism; Chlorocyclohexane and chlorobenzene degradation; Benzoate degradation; Fluorobenzoate degradation; Tryptophan metabolism; Phenylalanine, tyrosine and tryptophan biosynthesis; Novobiocin biosynthesis; beta-Alanine metabolism; Taurine and hypotaurine metabolism; Phosphonate and phosphinate metabolism; Selenocompound metabolism; Cyanoamino acid metabolism; D-Amino acid metabolism; Glutathione metabolism; Starch and sucrose metabolism; Other glycan degradation; Amino sugar and nucleotide sugar metabolism; Streptomycin biosynthesis; Polyketide sugar unit biosynthesis; Acarbose and validamycin biosynthesis; Lipopolysaccharide biosynthesis; O-Antigen nucleotide sugar biosynthesis; O-Antigen repeat unit biosynthesis; Exopolysaccharide biosynthesis; Peptidoglycan biosynthesis; Teichoic acid biosynthesis; Glycerolipid metabolism; Inositol phosphate metabolism; Glycerophospholipid metabolism; Ether lipid metabolism; alpha-Linolenic acid metabolism; Sphingolipid metabolism; Pyruvate metabolism; Dioxin degradation; Xylene degradation; Toluene degradation; Chloroalkane and chloroalkene degradation; Naphthalene degradation; Aminobenzoate degradation; Glyoxylate and dicarboxylate metabolism; Nitrotoluene degradation; Propanoate metabolism; Styrene degradation; Butanoate metabolism; C5-Branched dibasic acid metabolism; One carbon pool by folate; Methane metabolism; Carbon fixation by Calvin cycle; Other carbon fixation pathways; Thiamine metabolism; Riboflavin metabolism; Vitamin B6 metabolism; Nicotinate and nicotinamide metabolism; Pantothenate and CoA biosynthesis; Biotin metabolism; Lipoic acid metabolism; Folate biosynthesis; Porphyrin metabolism; Terpenoid backbone biosynthesis; Pinene, camphor and geraniol degradation; Nitrogen metabolism; Sulfur metabolism; Caprolactam degradation; Degradation of flavonoids; Biosynthesis of various plant secondary metabolites; Biosynthesis of unsaturated fatty acids; Biosynthesis of siderophore group nonribosomal peptides
